One subsystem of SRR9205843.asm1 (Gibbons-Lab/2021_microbiome_course_data), a genome-scale metabolic model of an organism or community that the file does not name: 8 reactions and 9 genes.
The model file names no subsystems; reactions are grouped by the subsystem or pathway that their identifiers have in BiGG, VMH, KEGG or MetaCyc, so a group may be only a fragment of its pathway.

- Trans-2-Methylbut-2-enoyl-CoA + H2O → (S)-3-Hydroxy-2-methylbutyryl-CoA in the cytosol. 2 Methylprop 2 enoyl CoA  2 Methylbut 2 enoyl CoA (EC 4.2.1.17), encoded by k141_234_53.
- (S)-3-Hydroxy-2-methylbutyryl-CoA + NAD+ ⇌ 2-Methyl-3-acetoacetyl-CoA + H+ + NADH in the cytosol. 3 hydroxyacyl CoA dehydrogenase  2 Methylacetoacetyl CoA (EC 1.1.1.178, 1.1.1.35), encoded by k141_177_432.
- 2-Methyl-3-acetoacetyl-CoA + CoA → Acetyl-CoA + Propanoyl-CoA in the cytosol. 2-Methylacetyl-CoA thiolase (EC 2.3.1.16, 2.3.1.9), no gene assigned.
- 3-Methylbut-2-enoyl-CoA + ATP + Bicarbonate → 3-Methylglutaconyl-CoA + ADP + H+ + Phosphate in the cytosol. Methylcrotonoyl-CoA carboxylase (EC 6.4.1.4), encoded by (k141_160_318 and k141_213_6) or (k141_213_6 and k141_81_104).
- 3-Methylglutaconyl-CoA + H2O ⇌ Hydroxymethylglutaryl CoA in the cytosol. Methylglutaconyl-CoA hydratase (EC 4.2.1.18), no gene assigned.
- 4-Methyl-2-oxopentanoate + CoA + NAD+ ⇌ CO2 + Isovaleryl-CoA + NADH in the cytosol. 2-oxoisovalerate dehydrogenase (acylating; 4-methyl-2-oxopentaoate) (EC 1.2.1.25), encoded by (k141_171_91 and k141_55_31) or (k141_55_31 and k141_55_32) or (k141_55_31 and k141_60_57) or (k141_171_91 and k141_55_31 and k141_55_32) or (k141_55_31 and k141_55_32 and k141_60_57).
- 3-Methyl-2-oxobutanoate + CoA + NAD+ → CO2 + Isobutyryl-CoA + NADH in the cytosol. 2-oxoisovalerate dehydrogenase (acylating; 3-methyl-2-oxobutanoate) (EC 1.2.1.25), encoded by (k141_171_91 and k141_55_31) or (k141_55_31 and k141_55_32) or (k141_55_31 and k141_60_57) or (k141_171_91 and k141_55_31 and k141_55_32) or (k141_55_31 and k141_55_32 and k141_60_57).
- (S)-3-Methyl-2-oxopentanoate + CoA + NAD+ → 2-Methylbutanoyl-CoA + CO2 + NADH in the cytosol. 2-oxoisovalerate dehydrogenase (acylating; 3-methyl-2-oxopentanoate) (EC 1.2.1.25), encoded by (k141_171_91 and k141_55_31) or (k141_55_31 and k141_55_32) or (k141_55_31 and k141_60_57) or (k141_171_91 and k141_55_31 and k141_55_32) or (k141_55_31 and k141_55_32 and k141_60_57).

Subsystem: Valine, leucine and isoleucine degradation